KBase model GCF_001308145.2: Galactose metabolism
Organism: Weissella cibaria
6 reactions and 7 genes.
The model file names no subsystems; reactions are grouped by the subsystem or pathway that their identifiers have in BiGG, VMH, KEGG or MetaCyc, so a group may be only a fragment of its pathway.

1. ATP:D-tagatose-6-phosphate 1-phosphotransferase (rxn02314_c0), EC 2.7.1.11, 2.7.1.144, 2.7.1.56
   ATP + D-Tagatose 6-phosphate <-> ADP + H+ + D-Tagatose 1,6-biphosphate  (cytosol)
   Genes: AO080_RS08365

2. UDPglucose 4-epimerase (rxn00214_c0), EC 5.1.3.2
   UDP-glucose <-> UDP-galactose  (cytosol)
   Genes: AO080_RS03100 and AO080_RS03655

3. UDP-D-galactopyranose furanomutase (rxn00358_c0), EC 5.4.99.9
   UDP-galactose <-> UDP-D-galacto-1,4-furanose  (cytosol)
   Genes: AO080_RS09085

4. UTP:alpha-D-galactose-1-phosphate uridylyltransferase (rxn00355_c0), EC 2.7.7.10
   UTP + D-Galactose 1-phosphate <-> PPi + UDP-galactose  (cytosol)
   Genes: AO080_RS01290

5. Raffinose fructohydrolase (rxn01737_c0), EC 3.2.1.26
   H2O + Melitose -> D-Fructose + Melibiose  (cytosol)
   Genes: AO080_RS07605

6. ATP:D-galactose 1-phosphotransferase (rxn00808_c0), EC 2.7.1.6
   ATP + Galactose <-> ADP + H+ + D-Galactose 1-phosphate  (cytosol)
   Genes: AO080_RS01295

Genes: AO080_RS08365, AO080_RS03100, AO080_RS03655, AO080_RS09085, AO080_RS01290, AO080_RS07605, AO080_RS01295